The Consensus Genome-Scale Metabolic Model of Yeast (hongzhonglu/digital_cell_course): Folate biosynthesis
Organism: Saccharomyces cerevisiae S288C
12 reactions and 10 genes.

1. 4-amino-4-deoxychorismate synthase (r_0066), EC 2.6.1.85
   chorismate + L-glutamine -> 4-amino-4-deoxychorismate + L-glutamate  (cytoplasm)
   Genes: ABZ1 [YNR033W]

2. 4-aminobenzoate synthase (r_0067), EC 4.1.3.38
   4-amino-4-deoxychorismate -> 4-aminobenzoate + H+ + pyruvate  (cytoplasm)
   Genes: ABZ2 [YMR289W]

3. dihydrofolate synthase (r_0346), EC 6.3.2.12
   7,8-dihydropteroate + ATP + L-glutamate -> ADP + dihydrofolic acid + H+ + phosphate  (cytoplasm)
   Genes: FOL3 [YMR113W]
   Evidence: PMID 11731153
   Note: MetaNetX ID curated (PR #220)

4. dihydrofolate reductase (r_0344), EC 1.5.1.3
   dihydrofolic acid + H+ + NADPH -> NADP(+) + THF  (cytoplasm)
   Genes: DFR1 [YOR236W]

5. tetrahydrofolate:L-glutamate gamma-ligase (ADP-forming) (r_1031), EC 6.3.2.17
   ATP + L-glutamate + THF <-> 5,6,7,8-tetrahydrofolyl-L-glutamic acid + ADP + H+ + phosphate  (cytoplasm)
   Genes: RMA1 [YKL132C] or MET7 [YOR241W]
   Evidence: PMID 10799479, 21190580
   Note: MetaNetX ID curated (PR #220)

6. dihydrofolate reductase (r_0345), EC 1.5.1.3
   dihydrofolic acid + H+ + NADPH -> NADP(+) + THF  (mitochondrion)
   Genes: DFR1 [YOR236W]

7. dihydroneopterin aldolase (r_0347), EC 2.5.1.15, 2.7.6.3, 4.1.2.25
   7,8-dihydroneopterin -> 2-amino-6-(hydroxymethyl)-7,8-dihydropteridin-4-ol + glycolaldehyde  (mitochondrion)
   Genes: FOL1 [YNL256W]

8. dihydropteroate synthase (r_0350), EC 2.5.1.15, 2.7.6.3, 4.1.2.25
   2-amino-6-(hydroxymethyl)-7,8-dihydropteridin-4-ol + 4-aminobenzoate -> 7,8-dihydropteroate + H2O  (mitochondrion)
   Genes: FOL1 [YNL256W]
   Note: MetaNetX ID curated (PR #220)

9. GTP cyclohydrolase I (r_0524), EC 3.5.4.16
   GTP + H2O -> 7,8-dihydroneopterin 3'-triphosphate + formate + H+  (cytoplasm)
   Genes: FOL2 [YGR267C]

10. alkaline phosphatase (dihydroneopterin) (r_0188), EC 3.1.3.1, 3.1.3.54, 3.1.7.6
   7,8-dihydroneopterin 3'-triphosphate + 3 H2O -> 7,8-dihydroneopterin + 2 H+ + 3 phosphate  (cytoplasm)
   Genes: PHO8 [YDR481C]
   Note: MetaNetX ID curated (PR #220)

11. dihydroneopterin triphosphate pyrophosphatase (r_1744)
   7,8-dihydroneopterin 3'-triphosphate + H2O -> 7,8-dihydroneopterin 3'-phosphate + diphosphate + H+  (cytoplasm)

12. dihydroneopterin monophosphate dephosphorylase (r_0348), EC 3.6.-.-
   7,8-dihydroneopterin 3'-phosphate + H2O -> 7,8-dihydroneopterin + phosphate  (cytoplasm)
   Genes: GET3 [YDL100C]
   Note: MetaNetX ID curated (PR #220)

Genes: ABZ1, ABZ2, PHO8, DFR1, FOL3, FOL1, GET3, FOL2, RMA1, MET7